tRNA charging in an organism or community that the file does not name
Subsystem of bg11-EX_photon_e:5.41-13_a_sunrise_30Context_Model (extrevaro/e-merlin), a genome-scale metabolic model of an organism or community that the file does not name. It holds 6 reactions and 6 genes.
The model file names no subsystems; reactions are grouped by the subsystem or pathway that their identifiers have in BiGG, VMH, KEGG or MetaCyc, so a group may be only a fragment of its pathway.

1. Aspartyl-tRNA synthetase, EC 6.1.1.12, 6.1.1.23
   ATP C10H12N5O13P3 + L-Aspartate + TRNA(Asp) => L-Aspartyl-tRNA(Asp) + Diphosphate + AMP C10H12N5O7P  (cytosol)
   Genes: SGL_RS08775

2. Histidyl-tRNA synthetase, EC 6.1.1.21
   ATP C10H12N5O13P3 + L-Histidine + TRNA(His) => Diphosphate + AMP C10H12N5O7P + L-Histidyl-tRNA(His)  (cytosol)
   Genes: SGL_RS13330

3. Methionyl-tRNA synthetase, EC 6.1.1.10
   ATP C10H12N5O13P3 + L-Methionine + TRNA(Met) => Diphosphate + AMP C10H12N5O7P + L-Methionyl-tRNA (Met)  (cytosol)
   Genes: SGL_RS14365

4. Seryl-tRNA synthetase, EC 6.1.1.11
   ATP C10H12N5O13P3 + L-Serine + TRNA(Ser) => Diphosphate + AMP C10H12N5O7P + L-Seryl-tRNA(Ser)  (cytosol)
   Genes: SGL_RS05225

5. Tryptophanyl-tRNA synthetase, EC 6.1.1.2
   ATP C10H12N5O13P3 + L-Tryptophan + TRNA(Trp) => Diphosphate + AMP C10H12N5O7P + L-Tryptophanyl-tRNA(Trp)  (cytosol)
   Genes: SGL_RS07690

6. Valyl-tRNA synthetase, EC 6.1.1.9
   ATP C10H12N5O13P3 + L-Valine + TRNA(Val) => Diphosphate + AMP C10H12N5O7P + L-Valyl-tRNA(Val)  (cytosol)
   Genes: SGL_RS16980